Glycerophospholipid metabolism in an organism or community that the file does not name
Subsystem of NT5024 (franciscozorrilla/melanie_screen_GEMs), a genome-scale metabolic model of an organism or community that the file does not name. It holds 169 reactions and 15 genes.
The model file names no subsystems; reactions are grouped by the subsystem or pathway that their identifiers have in BiGG, VMH, KEGG or MetaCyc, so a group may be only a fragment of its pathway.

reaction | equation | compartment | EC | gene rule | PMID
Acyl-(acyl carrier protein):phosphate acyltransferase (C12:0) | Dodecanoyl-ACP (n-C12:0ACP) + H+ + Phosphate → Acyl carrier protein + Dodecanoly-phosphate (n-C12:0) | cytosol | - | NZ_CP089331_1_1278 or NZ_CP089331_1_1889 | -
Acyl-phosphate:glycerol-3-phosphate acyltransferase (C12:0) | Dodecanoly-phosphate (n-C12:0) + Glycerol 3-phosphate → 1-dodecanoyl-sn-glycerol 3-phosphate + H+ + Phosphate | cytosol | - | NZ_CP089331_1_1255 | -
1-tetradecanoyl-sn-glycerol 3-phosphate O-acyltransferase (n-C12:0) | 1-dodecanoyl-sn-glycerol 3-phosphate + Dodecanoyl-ACP (n-C12:0ACP) → Acyl carrier protein + 1,2-didodecanoyl-sn-glycerol 3-phosphate | cytosol | 2.3.1.51 | - | -
CDP-diacylglycerol synthetase (n-C12:0) | CTP + H+ + 1,2-didodecanoyl-sn-glycerol 3-phosphate → CDP-1,2-didodecanoylglycerol + Diphosphate | cytosol | 2.7.7.41 | NZ_CP089331_1_1670 or NZ_CP089331_1_2267 | -
Phosphatidylglycerol synthase (n-C12:0) | CDP-1,2-didodecanoylglycerol + Glycerol 3-phosphate → CMP + H+ + Phosphatidylglycerophosphate (didodecanoyl, n-C12:0) | cytosol | 2.7.8.5 | NZ_CP089331_1_1505 | -
Phosphatidylglycerol phosphate phosphatase (n-C14:0) | H2O + Phosphatidylglycerophosphate (didodecanoyl, n-C12:0) → Phosphatidylglycerol (didodecanoyl, n-C12:0) + Phosphate | cytosol | 3.1.3.27 | NZ_CP089331_1_1549 | -
Phosphatidylserine syntase (n-C12:0) | CDP-1,2-didodecanoylglycerol + L-Serine → CMP + H+ + Phosphatidylserine (didodecanoyl, n-C12:0) | cytosol | 2.7.8.8 | - | -
Phosphatidylserine decarboxylase (n-C12:0) | H+ + Phosphatidylserine (didodecanoyl, n-C12:0) → CO2 + Phosphatidylethanolamine (didodecanoyl, n-C12:0) | cytosol | 4.1.1.65 | - | -
Phosphatidate phosphatase (n-C12:0) | H2O + 1,2-didodecanoyl-sn-glycerol 3-phosphate → 1,2-Diacyl-sn-glycerol (didodecanoyl, n-C12:0) + Phosphate | cytosol | - | NZ_CP089331_1_1549 | -
Diacylglycerol kinase (n-C12:0) | 1,2-Diacyl-sn-glycerol (didodecanoyl, n-C12:0) + ATP → ADP + H+ + 1,2-didodecanoyl-sn-glycerol 3-phosphate | cytosol | - | NZ_CP089331_1_1525 | -
Acylphosphatase (C12:0) | Dodecanoly-phosphate (n-C12:0) + H2O → Dodecanoate (n-C12:0) + 2 H+ + Phosphate | cytosol | - | - | -
2-acyl-glycerophospho-ethanolamine acyltransferase (n-C12:0) | 2-Acyl-sn-glycero-3-phosphoethanolamine (n-C12:0) + ATP + Dodecanoate (n-C12:0) → AMP + Phosphatidylethanolamine (didodecanoyl, n-C12:0) + Diphosphate | cytosol | - | NZ_CP089331_1_2480 | -
2-acyl-glycerophospho-glycerol acyltransferase (n-C12:0) | 2-Acyl-sn-glycero-3-phosphoglycerol (n-C12:0) + ATP + Dodecanoate (n-C12:0) → AMP + Phosphatidylglycerol (didodecanoyl, n-C12:0) + Diphosphate | cytosol | - | NZ_CP089331_1_2480 | -
Acyl-(acyl carrier protein):phosphate acyltransferase (C14:0) | H+ + Myristoyl-ACP (n-C14:0ACP) + Phosphate → Acyl carrier protein + Tetradecanoyl-phosphate (n-C14:0) | cytosol | - | NZ_CP089331_1_1278 or NZ_CP089331_1_1889 | -
Acyl-phosphate:glycerol-3-phosphate acyltransferase (C14:0) | Glycerol 3-phosphate + Tetradecanoyl-phosphate (n-C14:0) → 1-tetradecanoyl-sn-glycerol 3-phosphate + H+ + Phosphate | cytosol | - | NZ_CP089331_1_1255 | -
1-tetradecanoyl-sn-glycerol 3-phosphate O-acyltransferase (n-C14:0) | 1-tetradecanoyl-sn-glycerol 3-phosphate + Myristoyl-ACP (n-C14:0ACP) → Acyl carrier protein + 1,2-ditetradecanoyl-sn-glycerol 3-phosphate | cytosol | 2.3.1.51 | - | -
CDP-diacylglycerol synthetase (n-C14:0) | CTP + H+ + 1,2-ditetradecanoyl-sn-glycerol 3-phosphate → CDP-1,2-ditetradecanoylglycerol + Diphosphate | cytosol | 2.7.7.41 | NZ_CP089331_1_1670 or NZ_CP089331_1_2267 | -
Phosphatidylglycerol synthase (n-C14:0) | CDP-1,2-ditetradecanoylglycerol + Glycerol 3-phosphate → CMP + H+ + Phosphatidylglycerophosphate (ditetradecanoyl, n-C14:0) | cytosol | - | NZ_CP089331_1_1505 | -
Phosphatidylglycerol phosphate phosphatase (n-C14:0) | H2O + Phosphatidylglycerophosphate (ditetradecanoyl, n-C14:0) → Phosphatidylglycerol (ditetradecanoyl, n-C14:0) + Phosphate | cytosol | - | NZ_CP089331_1_1549 | -
Phosphatidate phosphatase (n-C14:0) | H2O + 1,2-ditetradecanoyl-sn-glycerol 3-phosphate → 1,2-Diacyl-sn-glycerol (ditetradecanoyl, n-C14:0) + Phosphate | cytosol | - | NZ_CP089331_1_1549 | -
Diacylglycerol kinase (n-C14:0) | 1,2-Diacyl-sn-glycerol (ditetradecanoyl, n-C14:0) + ATP → ADP + H+ + 1,2-ditetradecanoyl-sn-glycerol 3-phosphate | cytosol | - | NZ_CP089331_1_1525 | -
Acyl-(acyl carrier protein):phosphate acyltransferase (C14:1) | H+ + Phosphate + Cis-tetradec-7-enoyl-[acyl-carrier protein] (n-C14:1) → Acyl carrier protein + Tetradecanoyl-phosphate (n-C14:1) | cytosol | - | NZ_CP089331_1_1278 or NZ_CP089331_1_1889 | -
Acyl-phosphate:glycerol-3-phosphate acyltransferase (C14:1) | Glycerol 3-phosphate + Tetradecanoyl-phosphate (n-C14:1) → 1-tetradec-7-enoyl-sn-glycerol 3-phosphate + H+ + Phosphate | cytosol | - | NZ_CP089331_1_1255 | -
1-tetradec-7-enoyl-sn-glycerol 3-phosphate O-acyltransferase (n-C14:1) | 1-tetradec-7-enoyl-sn-glycerol 3-phosphate + Cis-tetradec-7-enoyl-[acyl-carrier protein] (n-C14:1) → Acyl carrier protein + 1,2-ditetradec-7-enoyl-sn-glycerol 3-phosphate | cytosol | 2.3.1.51 | - | -
CDP-diacylglycerol synthetase (n-C14:1) | CTP + H+ + 1,2-ditetradec-7-enoyl-sn-glycerol 3-phosphate → CDP-1,2-ditetradec-7-enoylglycerol + Diphosphate | cytosol | 2.7.7.41 | NZ_CP089331_1_2267 | -
CDP-Diacylglycerol pyrophostatase (n-C14:1) | CDP-1,2-ditetradec-7-enoylglycerol + H2O → CMP + 2 H+ + 1,2-ditetradec-7-enoyl-sn-glycerol 3-phosphate | cytosol | 3.6.1.26 | - | -
Phosphatidate phosphatase (n-C14:1) | H2O + 1,2-ditetradec-7-enoyl-sn-glycerol 3-phosphate → 1,2-Diacyl-sn-glycerol (ditetradec-7-enoyl, n-C14:1) + Phosphate | cytosol | - | NZ_CP089331_1_1549 | -
Diacylglycerol kinase (n-C14:1) | 1,2-Diacyl-sn-glycerol (ditetradec-7-enoyl, n-C14:1) + ATP → ADP + H+ + 1,2-ditetradec-7-enoyl-sn-glycerol 3-phosphate | cytosol | - | NZ_CP089331_1_1525 | -
Phosphatidylglycerol synthase (n-C14:1) | CDP-1,2-ditetradec-7-enoylglycerol + Glycerol 3-phosphate → CMP + H+ + Phosphatidylglycerophosphate (ditetradec-7-enoyl, n-C14:1) | cytosol | - | - | -
Phosphatidylglycerol phosphate phosphatase (n-C14:1) | H2O + Phosphatidylglycerophosphate (ditetradec-7-enoyl, n-C14:1) → Phosphatidylglycerol (ditetradec-7-enoyl, n-C14:1) + Phosphate | cytosol | - | NZ_CP089331_1_1549 | -
Acyl-(acyl carrier protein):phosphate acyltransferase (C16:0) | H+ + Palmitoyl-ACP (n-C16:0ACP) + Phosphate → Acyl carrier protein + Hexadecanoyl-phosphate (n-C16:0) | cytosol | - | NZ_CP089331_1_1278 or NZ_CP089331_1_1889 | -
Acyl-phosphate:glycerol-3-phosphate acyltransferase (C16:0) | Glycerol 3-phosphate + Hexadecanoyl-phosphate (n-C16:0) → 1-hexadecanoyl-sn-glycerol 3-phosphate + H+ + Phosphate | cytosol | - | NZ_CP089331_1_1255 | -
1-hexadecanoyl-sn-glycerol 3-phosphate O-acyltransferase (n-C16:0) | 1-hexadecanoyl-sn-glycerol 3-phosphate + Palmitoyl-ACP (n-C16:0ACP) → Acyl carrier protein + 1,2-dihexadecanoyl-sn-glycerol 3-phosphate | cytosol | 2.3.1.51 | NZ_CP089331_1_1185 | -
CDP-diacylglycerol synthetase (n-C16:0) | CTP + H+ + 1,2-dihexadecanoyl-sn-glycerol 3-phosphate → CDP-1,2-dihexadecanoylglycerol + Diphosphate | cytosol | 2.7.7.41 | NZ_CP089331_1_1670 or NZ_CP089331_1_2267 | -
Phosphatidylglycerol synthase (n-C16:0) | CDP-1,2-dihexadecanoylglycerol + Glycerol 3-phosphate → CMP + H+ + Phosphatidylglycerophosphate (dihexadecanoyl, n-C16:0) | cytosol | 2.7.8.5 | NZ_CP089331_1_1461 or NZ_CP089331_1_1505 | -
Phosphatidylglycerol phosphate phosphatase (n-C16:0) | H2O + Phosphatidylglycerophosphate (dihexadecanoyl, n-C16:0) → Phosphatidylglycerol (dihexadecanoyl, n-C16:0) + Phosphate | cytosol | 3.1.3.27 | NZ_CP089331_1_1549 | -
Phosphatidylserine syntase (n-C16:0) | CDP-1,2-dihexadecanoylglycerol + L-Serine → CMP + H+ + Phosphatidylserine (dihexadecanoyl, n-C16:0) | cytosol | 2.7.8.8 | - | -
Phosphatidylserine decarboxylase (n-C16:0) | H+ + Phosphatidylserine (dihexadecanoyl, n-C16:0) → CO2 + Phosphatidylethanolamine (dihexadecanoyl, n-C16:0) | cytosol | 4.1.1.65 | - | -
Phosphatidate phosphatase (n-C16:0) | H2O + 1,2-dihexadecanoyl-sn-glycerol 3-phosphate → 1,2-Diacyl-sn-glycerol (dihexadecanoyl, n-C16:0) + Phosphate | cytosol | 3.1.3.4 | NZ_CP089331_1_1549 | -
Diacylglycerol kinase (n-C16:0) | 1,2-Diacyl-sn-glycerol (dihexadecanoyl, n-C16:0) + ATP → ADP + H+ + 1,2-dihexadecanoyl-sn-glycerol 3-phosphate | cytosol | 2.7.1.107 | NZ_CP089331_1_1525 | -
Acyl-(acyl carrier protein):phosphate acyltransferase (C16:1) | H+ + Cis-hexadec-9-enoyl-[acyl-carrier protein] (n-C16:1) + Phosphate → Acyl carrier protein + Hexadecanoyl-phosphate (n-C16:1) | cytosol | - | NZ_CP089331_1_1278 or NZ_CP089331_1_1889 | -
Acyl-phosphate:glycerol-3-phosphate acyltransferase (C16:1) | Glycerol 3-phosphate + Hexadecanoyl-phosphate (n-C16:1) → 1-hexadec-9-enoyl-sn-glycerol 3-phosphate + H+ + Phosphate | cytosol | - | NZ_CP089331_1_1255 | -
1-hexadec-7-enoyl-sn-glycerol 3-phosphate O-acyltransferase (n-C16:1) | 1-hexadec-9-enoyl-sn-glycerol 3-phosphate + Cis-hexadec-9-enoyl-[acyl-carrier protein] (n-C16:1) → Acyl carrier protein + 1,2-dihexadec-9-enoyl-sn-glycerol 3-phosphate | cytosol | 2.3.1.51 | - | -
CDP-diacylglycerol synthetase (n-C16:1) | CTP + H+ + 1,2-dihexadec-9-enoyl-sn-glycerol 3-phosphate → CDP-1,2-dihexadec-9-enoylglycerol + Diphosphate | cytosol | 2.7.7.41 | NZ_CP089331_1_1670 or NZ_CP089331_1_2267 | -
Phosphatidylglycerol synthase (n-C16:1) | CDP-1,2-dihexadec-9-enoylglycerol + Glycerol 3-phosphate → CMP + H+ + Phosphatidylglycerophosphate (dihexadec-9-enoyl, n-C16:1) | cytosol | 2.7.8.5 | NZ_CP089331_1_1505 | -
Phosphatidylglycerol phosphate phosphatase (n-C16:1) | H2O + Phosphatidylglycerophosphate (dihexadec-9-enoyl, n-C16:1) → Phosphatidylglycerol (dihexadec-9-enoyl, n-C16:1) + Phosphate | cytosol | 3.1.3.27 | NZ_CP089331_1_1549 | -
Phosphatidylserine syntase (n-C16:1) | CDP-1,2-dihexadec-9-enoylglycerol + L-Serine → CMP + H+ + Phosphatidylserine (dihexadec-9-enoyl, n-C16:1) | cytosol | 2.7.8.8 | - | -
Phosphatidylserine decarboxylase (n-C16:1) | H+ + Phosphatidylserine (dihexadec-9-enoyl, n-C16:1) → CO2 + Phosphatidylethanolamine (dihexadec-9enoyl, n-C16:1) | cytosol | 4.1.1.65 | - | -
Phosphatidate phosphatase (n-C16:1) | H2O + 1,2-dihexadec-9-enoyl-sn-glycerol 3-phosphate → 1,2-Diacyl-sn-glycerol (dihexadec-9-enoyl, n-C16:1) + Phosphate | cytosol | - | NZ_CP089331_1_1549 | -
Diacylglycerol kinase (n-C16:1) | 1,2-Diacyl-sn-glycerol (dihexadec-9-enoyl, n-C16:1) + ATP → ADP + H+ + 1,2-dihexadec-9-enoyl-sn-glycerol 3-phosphate | cytosol | - | NZ_CP089331_1_1525 | -
Acyl-(acyl carrier protein):phosphate acyltransferase (C18:0) | H+ + Octadecanoyl-ACP (n-C18:0ACP) + Phosphate → Acyl carrier protein + Octadecanoyl-phosphate (n-C18:0) | cytosol | - | NZ_CP089331_1_1278 or NZ_CP089331_1_1889 | -
Acyl-phosphate:glycerol-3-phosphate acyltransferase (C18:0) | Glycerol 3-phosphate + Octadecanoyl-phosphate (n-C18:0) → 1-octadecanoyl-sn-glycerol 3-phosphate + H+ + Phosphate | cytosol | - | NZ_CP089331_1_1255 | -
1-octadecanoyl-sn-glycerol 3-phosphate O-acyltransferase (n-C18:0) | 1-octadecanoyl-sn-glycerol 3-phosphate + Octadecanoyl-ACP (n-C18:0ACP) → Acyl carrier protein + 1,2-dioctadecanoyl-sn-glycerol 3-phosphate | cytosol | 2.3.1.51 | - | -
CDP-diacylglycerol synthetase (n-C18:0) | CTP + H+ + 1,2-dioctadecanoyl-sn-glycerol 3-phosphate → CDP-1,2-dioctadecanoylglycerol + Diphosphate | cytosol | 2.7.7.41 | NZ_CP089331_1_1670 or NZ_CP089331_1_2267 | -
Phosphatidylglycerol synthase (n-C18:0) | CDP-1,2-dioctadecanoylglycerol + Glycerol 3-phosphate → CMP + H+ + Phosphatidylglycerophosphate (dioctadecanoyl, n-C18:0) | cytosol | 2.7.8.5 | NZ_CP089331_1_1505 | -
Phosphatidylglycerol phosphate phosphatase (n-C18:0) | H2O + Phosphatidylglycerophosphate (dioctadecanoyl, n-C18:0) → Phosphatidylglycerol (dioctadecanoyl, n-C18:0) + Phosphate | cytosol | 3.1.3.27 | NZ_CP089331_1_1549 | -
Phosphatidylserine syntase (n-C18:0) | CDP-1,2-dioctadecanoylglycerol + L-Serine → CMP + H+ + Phosphatidylserine (dioctadecanoyl, n-C18:0) | cytosol | 2.7.8.8 | - | -
Phosphatidylserine decarboxylase (n-C18:0) | H+ + Phosphatidylserine (dioctadecanoyl, n-C18:0) → CO2 + Phosphatidylethanolamine (dioctadecanoyl, n-C18:0) | cytosol | 4.1.1.65 | - | -
Phosphatidate phosphatase (n-C18:0) | H2O + 1,2-dioctadecanoyl-sn-glycerol 3-phosphate → 1,2-Diacyl-sn-glycerol (dioctadecanoyl, n-C18:0) + Phosphate | cytosol | - | NZ_CP089331_1_1549 | -
Diacylglycerol kinase (n-C18:0) | 1,2-Diacyl-sn-glycerol (dioctadecanoyl, n-C18:0) + ATP → ADP + H+ + 1,2-dioctadecanoyl-sn-glycerol 3-phosphate | cytosol | - | NZ_CP089331_1_1525 | -
Acyl-(acyl carrier protein):phosphate acyltransferase (C18:1) | H+ + Cis-octadec-11-enoyl-[acyl-carrier protein] (n-C18:1) + Phosphate → Acyl carrier protein + Octadecanoyl-phosphate (n-C18:1) | cytosol | - | NZ_CP089331_1_1278 or NZ_CP089331_1_1889 | -
Acyl-phosphate:glycerol-3-phosphate acyltransferase (C18:1) | Glycerol 3-phosphate + Octadecanoyl-phosphate (n-C18:1) → 1-octadec-11-enoyl-sn-glycerol 3-phosphate + H+ + Phosphate | cytosol | - | NZ_CP089331_1_1255 | -
1-octadec-7-enoyl-sn-glycerol 3-phosphate O-acyltransferase (n-C18:1) | 1-octadec-11-enoyl-sn-glycerol 3-phosphate + Cis-octadec-11-enoyl-[acyl-carrier protein] (n-C18:1) → Acyl carrier protein + 1,2-dioctadec-11-enoyl-sn-glycerol 3-phosphate | cytosol | 2.3.1.51 | - | -
CDP-diacylglycerol synthetase (n-C18:1) | CTP + H+ + 1,2-dioctadec-11-enoyl-sn-glycerol 3-phosphate → CDP-1,2-dioctadec-11-enoylglycerol + Diphosphate | cytosol | 2.7.7.41 | NZ_CP089331_1_1670 or NZ_CP089331_1_2267 | -
Phosphatidylglycerol synthase (n-C18:1) | CDP-1,2-dioctadec-11-enoylglycerol + Glycerol 3-phosphate → CMP + H+ + Phosphatidylglycerophosphate (dioctadec-11-enoyl, n-C18:1) | cytosol | 2.7.8.5 | NZ_CP089331_1_1505 | -
Phosphatidylglycerol phosphate phosphatase (n-C18:1) | H2O + Phosphatidylglycerophosphate (dioctadec-11-enoyl, n-C18:1) → Phosphatidylglycerol (dioctadec-11-enoyl, n-C18:1) + Phosphate | cytosol | 3.1.3.27 | NZ_CP089331_1_1549 | -
Phosphatidylserine syntase (n-C18:1) | CDP-1,2-dioctadec-11-enoylglycerol + L-Serine → CMP + H+ + Phosphatidylserine (dioctadec-11-enoyl, n-C18:1) | cytosol | 2.7.8.8 | - | -
Phosphatidylserine decarboxylase (n-C18:1) | H+ + Phosphatidylserine (dioctadec-11-enoyl, n-C18:1) → CO2 + Phosphatidylethanolamine (dioctadec-11-enoyl, n-C18:1) | cytosol | 4.1.1.65 | - | -
Phosphatidate phosphatase (n-C18:1) | H2O + 1,2-dioctadec-11-enoyl-sn-glycerol 3-phosphate → 1,2-Diacyl-sn-glycerol (dioctadec-11-enoyl, n-C18:1) + Phosphate | cytosol | - | NZ_CP089331_1_1549 | -
Diacylglycerol kinase (n-C18:1) | 1,2-Diacyl-sn-glycerol (dioctadec-11-enoyl, n-C18:1) + ATP → ADP + H+ + 1,2-dioctadec-11-enoyl-sn-glycerol 3-phosphate | cytosol | - | NZ_CP089331_1_1525 | -
Aldose reductase (acetol) | Acetol + H+ + NADH → (R)-Propane-1,2-diol + NAD+ | cytosol | - | - | -
Glycerophosphodiester phosphodiesterase (Glycerophosphocholine) | Sn-Glycero-3-phosphocholine + H2O → Choline + Glycerol 3-phosphate + H+ | cytosol | 3.1.4.46 | NZ_CP089331_1_2431 | -
Glycerol-3-phosphate acyltransferase (C12:0) | Dodecanoyl-ACP (n-C12:0ACP) + Glycerol 3-phosphate → 1-dodecanoyl-sn-glycerol 3-phosphate + Acyl carrier protein | cytosol | 2.3.1.15 | NZ_CP089331_1_1278 or NZ_CP089331_1_1889 | -
Glycerol-3-phosphate acyltransferase (C14:0) | Glycerol 3-phosphate + Myristoyl-ACP (n-C14:0ACP) → 1-tetradecanoyl-sn-glycerol 3-phosphate + Acyl carrier protein | cytosol | 2.3.1.15 | NZ_CP089331_1_1278 or NZ_CP089331_1_1889 | -
Glycerol-3-phosphate acyltransferase (C14:1) | Glycerol 3-phosphate + Cis-tetradec-7-enoyl-[acyl-carrier protein] (n-C14:1) → 1-tetradec-7-enoyl-sn-glycerol 3-phosphate + Acyl carrier protein | cytosol | 2.3.1.15 | NZ_CP089331_1_1889 | -
Glycerol-3-phosphate acyltransferase (C16:0) | Glycerol 3-phosphate + Palmitoyl-ACP (n-C16:0ACP) → 1-hexadecanoyl-sn-glycerol 3-phosphate + Acyl carrier protein | cytosol | 2.3.1.15 | NZ_CP089331_1_1255 or NZ_CP089331_1_1278 or NZ_CP089331_1_1889 | -
Glycerol-3-phosphate acyltransferase (C16:1) | Glycerol 3-phosphate + Cis-hexadec-9-enoyl-[acyl-carrier protein] (n-C16:1) → 1-hexadec-9-enoyl-sn-glycerol 3-phosphate + Acyl carrier protein | cytosol | 2.3.1.15 | NZ_CP089331_1_1255 or NZ_CP089331_1_1278 or NZ_CP089331_1_1889 | -
Glycerol-3-phosphate acyltransferase (C18:0) | Glycerol 3-phosphate + Octadecanoyl-ACP (n-C18:0ACP) → 1-octadecanoyl-sn-glycerol 3-phosphate + Acyl carrier protein | cytosol | 2.3.1.15 | NZ_CP089331_1_1255 or NZ_CP089331_1_1278 or NZ_CP089331_1_1889 | -
Glycerol-3-phosphate acyltransferase (C18:1) | Glycerol 3-phosphate + Cis-octadec-11-enoyl-[acyl-carrier protein] (n-C18:1) → 1-octadec-11-enoyl-sn-glycerol 3-phosphate + Acyl carrier protein | cytosol | 2.3.1.15 | NZ_CP089331_1_1255 or NZ_CP089331_1_1278 or NZ_CP089331_1_1889 | -
Glycerol-3-phosphate dehydrogenase (NAD) | Glycerol 3-phosphate + NAD+ ⇌ Dihydroxyacetone phosphate + H+ + NADH | cytosol | 1.1.1.94 | NZ_CP089331_1_1154 or NZ_CP089331_1_1256 | -
Glycerol 3 phosphate dehydrogenase  menaquinone 7 | Glycerol 3-phosphate + Menaquinone 7 → Dihydroxyacetone phosphate + Menaquinol 7 | cytosol | - | - | -
Glycerophosphodiester phosphodiesterase (Glycerophosphocholine) | Sn-Glycero-3-phosphocholine + H2O → Choline + Glycerol 3-phosphate + H+ | periplasm | 3.1.4.46 | - | -
Glycerophosphodiester phosphodiesterase (Glycerophosphoserine) | Glycerophosphoserine + H2O → Glycerol 3-phosphate + H+ + L-Serine | cytosol | 3.1.4.46 | NZ_CP089331_1_2431 | -
Glycerophosphodiester phosphodiesterase (Glycerophosphoinositol) | Sn-Glycero-3-phospho-1-inositol + H2O → Glycerol 3-phosphate + H+ + Myo-Inositol | cytosol | 3.1.4.44 | NZ_CP089331_1_2431 | -
Lysophospholipase L2 (2-acylglycerophosphotidate, n-C18:0) | 2-octadecanoyl-sn-glycerol 3-phosphate + H2O → Glycerol 3-phosphate + 2 H+ + Octadecanoate (n-C18:0) | cytosol | 3.1.1.5 | - | -
2-acyl-glycerophospho-ethanolamine acyltransferase (n-C18:0) | 2-Acyl-sn-glycero-3-phosphoethanolamine (n-C18:0) + ATP + Octadecanoate (n-C18:0) → AMP + Phosphatidylethanolamine (dioctadecanoyl, n-C18:0) + Diphosphate | cytosol | 2.3.1.40 | NZ_CP089331_1_2480 | -
2-acyl-glycerophospho-glycerol acyltransferase (n-C18:0) | 2-Acyl-sn-glycero-3-phosphoglycerol (n-C18:0) + ATP + Octadecanoate (n-C18:0) → AMP + Phosphatidylglycerol (dioctadecanoyl, n-C18:0) + Diphosphate | cytosol | - | NZ_CP089331_1_2480 | -
Lysophospholipase L2 (2-acylglycerophosphotidate, n-C18:1) | 2-octadec-11-enoyl-sn-glycerol 3-phosphate + H2O → Glycerol 3-phosphate + 2 H+ + Octadecenoate (n-C18:1) | cytosol | - | - | -
2-acyl-glycerophospho-ethanolamine acyltransferase (n-C18:1) | 2-Acyl-sn-glycero-3-phosphoethanolamine (n-C18:1) + ATP + Octadecenoate (n-C18:1) → AMP + Phosphatidylethanolamine (dioctadec-11-enoyl, n-C18:1) + Diphosphate | cytosol | - | NZ_CP089331_1_2480 | -
2-acyl-glycerophospho-glycerol acyltransferase (n-C18:1) | 2-Acyl-sn-glycero-3-phosphoglycerol (n-C18:1) + ATP + Octadecenoate (n-C18:1) → AMP + Phosphatidylglycerol (dioctadec-11-enoyl, n-C18:1) + Diphosphate | cytosol | - | NZ_CP089331_1_2480 | -
Lysophospholipase L2 (2-acylglycerophosphoethanolamine, n-C16:0) | 2-Acyl-sn-glycero-3-phosphoethanolamine (n-C16:0) + H2O → Sn-Glycero-3-phosphoethanolamine + H+ + Hexadecanoate (n-C16:0) | cytosol | 3.1.1.5 | NZ_CP089331_1_2425 | -
Glycerophosphodiester phosphodiesterase (Glycerophosphoethanolamine) | Sn-Glycero-3-phosphoethanolamine + H2O → Ethanolamine + Glycerol 3-phosphate + H+ | cytosol | 3.1.4.46 | NZ_CP089331_1_2431 | -
2-acyl-glycerophospho-ethanolamine acyltransferase (n-C16:0) | 2-Acyl-sn-glycero-3-phosphoethanolamine (n-C16:0) + ATP + Hexadecanoate (n-C16:0) → AMP + Phosphatidylethanolamine (dihexadecanoyl, n-C16:0) + Diphosphate | cytosol | 2.3.1.40 | NZ_CP089331_1_2480 | -
2-acyl-glycerophospho-glycerol acyltransferase (n-C16:0) | 2-Acyl-sn-glycero-3-phosphoglycerol (n-C16:0) + ATP + Hexadecanoate (n-C16:0) → AMP + Phosphatidylglycerol (dihexadecanoyl, n-C16:0) + Diphosphate | cytosol | - | NZ_CP089331_1_2480 | -
Lysophospholipase L2 (2-acylglycerophosphoethanolamine, n-C18:0) | 2-Acyl-sn-glycero-3-phosphoethanolamine (n-C18:0) + H2O → Sn-Glycero-3-phosphoethanolamine + H+ + Octadecanoate (n-C18:0) | cytosol | 3.1.1.5 | NZ_CP089331_1_2425 | -
Lysophospholipase L2 (2-acylglycerophosphoglycerol, n-C12:0) | 2-Acyl-sn-glycero-3-phosphoglycerol (n-C12:0) + H2O → Dodecanoate (n-C12:0) + Glycerophosphoglycerol + H+ | cytosol | - | - | -
Glycerophosphodiester phosphodiesterase (Glycerophosphoglycerol) | Glycerophosphoglycerol + H2O → Glycerol + Glycerol 3-phosphate + H+ | cytosol | 3.1.4.46 | NZ_CP089331_1_2431 | -
Lysophospholipase L2 (2-acylglycerophosphoglycerol, n-C14:0) | 2-Acyl-sn-glycero-3-phosphoglycerol (n-C14:0) + H2O → Glycerophosphoglycerol + H+ + Tetradecanoate (n-C14:0) | cytosol | - | - | -
2-acyl-glycerophospho-ethanolamine acyltransferase (n-C14:0) | 2-Acyl-sn-glycero-3-phosphoethanolamine (n-C14:0) + ATP + Tetradecanoate (n-C14:0) → AMP + Phosphatidylethanolamine (ditetradecanoyl, n-C14:0) + Diphosphate | cytosol | - | NZ_CP089331_1_2480 | -
2-acyl-glycerophospho-glycerol acyltransferase (n-C14:0) | 2-Acyl-sn-glycero-3-phosphoglycerol (n-C14:0) + ATP + Tetradecanoate (n-C14:0) → AMP + Phosphatidylglycerol (ditetradecanoyl, n-C14:0) + Diphosphate | cytosol | - | NZ_CP089331_1_2480 | -
Lysophospholipase L2 (2-acylglycerophosphoglycerol, n-C14:1) | 2-Acyl-sn-glycero-3-phosphoglycerol (n-C14:1) + H2O → Glycerophosphoglycerol + H+ + Tetradecenoate (n-C14:1) | cytosol | - | - | -
2-acyl-glycerophospho-ethanolamine acyltransferase (n-C14:1) | 2-Acyl-sn-glycero-3-phosphoethanolamine (n-C14:1) + ATP + Tetradecenoate (n-C14:1) → AMP + Phosphatidylethanolamine (ditetradec-7-enoyl, n-C14:1) + Diphosphate | cytosol | - | NZ_CP089331_1_2480 | -
2-acyl-glycerophospho-glycerol acyltransferase (n-C14:1) | 2-Acyl-sn-glycero-3-phosphoglycerol (n-C14:1) + ATP + Tetradecenoate (n-C14:1) → AMP + Phosphatidylglycerol (ditetradec-7-enoyl, n-C14:1) + Diphosphate | cytosol | - | NZ_CP089331_1_2480 | -
Lysophospholipase L2 (2-acylglycerophosphoglycerol, n-C16:1) | 2-Acyl-sn-glycero-3-phosphoglycerol (n-C16:1) + H2O → Glycerophosphoglycerol + H+ + Hexadecenoate (n-C16:1) | cytosol | - | - | -
2-acyl-glycerophospho-ethanolamine acyltransferase (n-C16:1) | 2-Acyl-sn-glycero-3-phosphoethanolamine (n-C16:1) + ATP + Hexadecenoate (n-C16:1) → AMP + Phosphatidylethanolamine (dihexadec-9enoyl, n-C16:1) + Diphosphate | cytosol | - | NZ_CP089331_1_2480 | -
2-acyl-glycerophospho-glycerol acyltransferase (n-C16:1) | 2-Acyl-sn-glycero-3-phosphoglycerol (n-C16:1) + ATP + Hexadecenoate (n-C16:1) → AMP + Phosphatidylglycerol (dihexadec-9-enoyl, n-C16:1) + Diphosphate | cytosol | - | NZ_CP089331_1_2480 | -
Lysophospholipase L2 (2-acylglycerophosphoglycerol, n-C18:1) | 2-Acyl-sn-glycero-3-phosphoglycerol (n-C18:1) + H2O → Glycerophosphoglycerol + H+ + Octadecenoate (n-C18:1) | cytosol | - | - | -
Phosphatidate phosphatase (periplasmic, n-C14:0) | H2O + 1,2-ditetradecanoyl-sn-glycerol 3-phosphate → 1,2-Diacyl-sn-glycerol (ditetradecanoyl, n-C14:0) + Phosphate | periplasm | - | NZ_CP089331_1_1549 | -
Phosphatidate phosphatase (periplasmic, n-C14:1) | H2O + 1,2-ditetradec-7-enoyl-sn-glycerol 3-phosphate → 1,2-Diacyl-sn-glycerol (ditetradec-7-enoyl, n-C14:1) + Phosphate | periplasm | - | NZ_CP089331_1_1549 | -
Phosphatidylglycerol phosphate phosphatase (periplasm, n-C14:0) | H2O + Phosphatidylglycerophosphate (didodecanoyl, n-C12:0) → Phosphatidylglycerol (didodecanoyl, n-C12:0) + Phosphate | periplasm | 3.1.3.27 | NZ_CP089331_1_1549 | -
Cardiolipin synthase (periplasmic, n-C12:0) | 2 Phosphatidylglycerol (didodecanoyl, n-C12:0) ⇌ Cardiolipin (tetradodecanoyl, n-C12:0) + Glycerol | periplasm | - | - | -
Cardiolipin hydrolase (periplasm, n-C12:0) | Cardiolipin (tetradodecanoyl, n-C12:0) + H2O → H+ + 1,2-didodecanoyl-sn-glycerol 3-phosphate + Phosphatidylglycerol (didodecanoyl, n-C12:0) | periplasm | - | - | -
Phosphatidate phosphatase (periplasmic, n-C12:0) | H2O + 1,2-didodecanoyl-sn-glycerol 3-phosphate → 1,2-Diacyl-sn-glycerol (didodecanoyl, n-C12:0) + Phosphate | periplasm | - | NZ_CP089331_1_1549 | -
Phospholipase A1 (phosphatidylglycerol, n-C12:0) (periplasm) | H2O + Phosphatidylglycerol (didodecanoyl, n-C12:0) → 2-Acyl-sn-glycero-3-phosphoglycerol (n-C12:0) + Dodecanoate (n-C12:0) + H+ | periplasm | - | - | -
Phospholipase A2 (phosphatidylglycerol, n-C12:0) (periplasm) | H2O + Phosphatidylglycerol (didodecanoyl, n-C12:0) → 1-Acyl-sn-glycero-3-phosphoglycerol (n-C12:0) + Dodecanoate (n-C12:0) + H+ | periplasm | - | - | -
Lysophospholipase L1 (2-acylglycerophosphoglycerol, n-C12:0) (periplasm) | 1-Acyl-sn-glycero-3-phosphoglycerol (n-C12:0) + H2O → Dodecanoate (n-C12:0) + Glycerophosphoglycerol + H+ | periplasm | - | - | -
Cardiolipin synthase (periplasmic, n-C16:0) | 2 Phosphatidylglycerol (dihexadecanoyl, n-C16:0) ⇌ Cardiolipin (tetrahexadecanoyl, n-C16:0) + Glycerol | periplasm | - | - | -
Cardiolipin hydrolase (periplasm, n-C16:0) | Cardiolipin (tetrahexadecanoyl, n-C16:0) + H2O → H+ + 1,2-dihexadecanoyl-sn-glycerol 3-phosphate + Phosphatidylglycerol (dihexadecanoyl, n-C16:0) | periplasm | - | - | -
Phosphatidate phosphatase (periplasmic, n-C16:0) | H2O + 1,2-dihexadecanoyl-sn-glycerol 3-phosphate → 1,2-Diacyl-sn-glycerol (dihexadecanoyl, n-C16:0) + Phosphate | periplasm | 3.1.3.4 | NZ_CP089331_1_1549 | -
Phospholipase A1 (phosphatidylglycerol, n-C16:0) (periplasm) | H2O + Phosphatidylglycerol (dihexadecanoyl, n-C16:0) → 2-Acyl-sn-glycero-3-phosphoglycerol (n-C16:0) + H+ + Hexadecanoate (n-C16:0) | periplasm | - | - | -
Phospholipase A2 (phosphatidylglycerol, n-C16:0) (periplasm) | H2O + Phosphatidylglycerol (dihexadecanoyl, n-C16:0) → 1-Acyl-sn-glycero-3-phosphoglycerol (n-C16:0) + H+ + Hexadecanoate (n-C16:0) | periplasm | - | - | -
Lysophospholipase L1 (2-acylglycerophosphoglycerol, n-C16:0) (periplasm) | 1-Acyl-sn-glycero-3-phosphoglycerol (n-C16:0) + H2O → Glycerophosphoglycerol + H+ + Hexadecanoate (n-C16:0) | periplasm | - | - | -
Cardiolipin synthase (periplasmic, n-C16:1) | 2 Phosphatidylglycerol (dihexadec-9-enoyl, n-C16:1) ⇌ Cardiolipin (tetrahexadec-9-enoyl, n-C16:1) + Glycerol | periplasm | - | - | -
Cardiolipin hydrolase (periplasm, n-C16:1) | Cardiolipin (tetrahexadec-9-enoyl, n-C16:1) + H2O → H+ + 1,2-dihexadec-9-enoyl-sn-glycerol 3-phosphate + Phosphatidylglycerol (dihexadec-9-enoyl, n-C16:1) | periplasm | - | - | -
Phosphatidate phosphatase (periplasmic, n-C16:1) | H2O + 1,2-dihexadec-9-enoyl-sn-glycerol 3-phosphate → 1,2-Diacyl-sn-glycerol (dihexadec-9-enoyl, n-C16:1) + Phosphate | periplasm | - | NZ_CP089331_1_1549 | -
Phospholipase A2 (phosphatidate, n-C16:1) (periplasm) | H2O + 1,2-dihexadec-9-enoyl-sn-glycerol 3-phosphate → 1-hexadec-9-enoyl-sn-glycerol 3-phosphate + H+ + Hexadecenoate (n-C16:1) | periplasm | - | - | -
Lysophospholipase L1 (2-acylglycerophosphotidate, n-C16:1) (periplasm) | 1-hexadec-9-enoyl-sn-glycerol 3-phosphate + H2O → Glycerol 3-phosphate + H+ + Hexadecenoate (n-C16:1) | periplasm | - | - | -
Phospholipase A1 (phosphatidylglycerol, n-C16:1) (periplasm) | H2O + Phosphatidylglycerol (dihexadec-9-enoyl, n-C16:1) → 2-Acyl-sn-glycero-3-phosphoglycerol (n-C16:1) + H+ + Hexadecenoate (n-C16:1) | periplasm | - | - | -
Cardiolipin synthase (periplasmic, n-C18:0) | 2 Phosphatidylglycerol (dioctadecanoyl, n-C18:0) ⇌ Cardiolipin (tetraoctadecanoyl, n-C18:0) + Glycerol | periplasm | - | - | -
Cardiolipin hydrolase (periplasm, n-C18:0) | Cardiolipin (tetraoctadecanoyl, n-C18:0) + H2O → H+ + 1,2-dioctadecanoyl-sn-glycerol 3-phosphate + Phosphatidylglycerol (dioctadecanoyl, n-C18:0) | periplasm | - | - | -
Phosphatidate phosphatase (periplasmic, n-C18:0) | H2O + 1,2-dioctadecanoyl-sn-glycerol 3-phosphate → 1,2-Diacyl-sn-glycerol (dioctadecanoyl, n-C18:0) + Phosphate | periplasm | - | NZ_CP089331_1_1549 | -
Phospholipase A1 (phosphatidate, n-C18:0) (periplasm) | H2O + 1,2-dioctadecanoyl-sn-glycerol 3-phosphate → 2-octadecanoyl-sn-glycerol 3-phosphate + Octadecanoate (n-C18:0) | periplasm | 3.1.1.32 | - | -
Phospholipase A1 (phosphatidylglycerol, n-C18:0) (periplasm) | H2O + Phosphatidylglycerol (dioctadecanoyl, n-C18:0) → 2-Acyl-sn-glycero-3-phosphoglycerol (n-C18:0) + H+ + Octadecanoate (n-C18:0) | periplasm | - | - | -
Phospholipase A2 (phosphatidylglycerol, n-C18:0) (periplasm) | H2O + Phosphatidylglycerol (dioctadecanoyl, n-C18:0) → 1-Acyl-sn-glycero-3-phosphoglycerol (n-C18:0) + H+ + Octadecanoate (n-C18:0) | periplasm | - | - | -
Lysophospholipase L1 (2-acylglycerophosphoglycerol, n-C18:0) (periplasm) | 1-Acyl-sn-glycero-3-phosphoglycerol (n-C18:0) + H2O → Glycerophosphoglycerol + H+ + Octadecanoate (n-C18:0) | periplasm | - | - | -
Cardiolipin synthase (periplasmic, n-C18:1) | 2 Phosphatidylglycerol (dioctadec-11-enoyl, n-C18:1) ⇌ Cardiolipin (tetraoctadec-11-enoyl, n-C18:1) + Glycerol | periplasm | - | - | -
Cardiolipin hydrolase (periplasm, n-C18:1) | Cardiolipin (tetraoctadec-11-enoyl, n-C18:1) + H2O → H+ + 1,2-dioctadec-11-enoyl-sn-glycerol 3-phosphate + Phosphatidylglycerol (dioctadec-11-enoyl, n-C18:1) | periplasm | - | - | -
Phosphatidate phosphatase (periplasmic, n-C18:1) | H2O + 1,2-dioctadec-11-enoyl-sn-glycerol 3-phosphate → 1,2-Diacyl-sn-glycerol (dioctadec-11-enoyl, n-C18:1) + Phosphate | periplasm | - | NZ_CP089331_1_1549 | -
Phospholipase A1 (phosphatidate, n-C18:1) (periplasm) | H2O + 1,2-dioctadec-11-enoyl-sn-glycerol 3-phosphate → 2-octadec-11-enoyl-sn-glycerol 3-phosphate + Octadecenoate (n-C18:1) | periplasm | - | - | -
Phospholipase A1 (phosphatidylglycerol, n-C18:1) (periplasm) | H2O + Phosphatidylglycerol (dioctadec-11-enoyl, n-C18:1) → 2-Acyl-sn-glycero-3-phosphoglycerol (n-C18:1) + H+ + Octadecenoate (n-C18:1) | periplasm | - | - | -
Phospholipase A2 (phosphatidylglycerol, n-C18:1) (periplasm) | H2O + Phosphatidylglycerol (dioctadec-11-enoyl, n-C18:1) → 1-Acyl-sn-glycero-3-phosphoglycerol (n-C18:1) + H+ + Octadecenoate (n-C18:1) | periplasm | - | - | -
Lysophospholipase L1 (2-acylglycerophosphoglycerol, n-C18:1) (periplasm) | 1-Acyl-sn-glycero-3-phosphoglycerol (n-C18:1) + H2O → Glycerophosphoglycerol + H+ + Octadecenoate (n-C18:1) | periplasm | - | - | -
Phosphatidylglycerol phosphate phosphatase (periplasm, n-C14:0) | H2O + Phosphatidylglycerophosphate (ditetradecanoyl, n-C14:0) → Phosphatidylglycerol (ditetradecanoyl, n-C14:0) + Phosphate | periplasm | - | NZ_CP089331_1_1549 | -
Phospholipase A1 (phosphatidylglycerol, n-C14:0) (periplasm) | H2O + Phosphatidylglycerol (ditetradecanoyl, n-C14:0) → 2-Acyl-sn-glycero-3-phosphoglycerol (n-C14:0) + H+ + Tetradecanoate (n-C14:0) | periplasm | - | - | -
Phospholipase A2 (phosphatidylglycerol, n-C14:0) (periplasm) | H2O + Phosphatidylglycerol (ditetradecanoyl, n-C14:0) → 1-Acyl-sn-glycero-3-phosphoglycerol (n-C14:0) + H+ + Tetradecanoate (n-C14:0) | periplasm | - | - | -
Lysophospholipase L1 (2-acylglycerophosphoglycerol, n-C14:0) (periplasm) | 1-Acyl-sn-glycero-3-phosphoglycerol (n-C14:0) + H2O → Glycerophosphoglycerol + H+ + Tetradecanoate (n-C14:0) | periplasm | - | - | -
Phosphatidylglycerol phosphate phosphatase (periplasm, n-C14:1) | H2O + Phosphatidylglycerophosphate (ditetradec-7-enoyl, n-C14:1) → Phosphatidylglycerol (ditetradec-7-enoyl, n-C14:1) + Phosphate | periplasm | - | NZ_CP089331_1_1549 | -
Phospholipase A1 (phosphatidylglycerol, n-C14:1) (periplasm) | H2O + Phosphatidylglycerol (ditetradec-7-enoyl, n-C14:1) → 2-Acyl-sn-glycero-3-phosphoglycerol (n-C14:1) + H+ + Tetradecenoate (n-C14:1) | periplasm | - | - | -
Phosphatidylglycerol phosphate phosphatase (periplasm, n-C16:0) | H2O + Phosphatidylglycerophosphate (dihexadecanoyl, n-C16:0) → Phosphatidylglycerol (dihexadecanoyl, n-C16:0) + Phosphate | periplasm | 3.1.3.27 | NZ_CP089331_1_1549 | -
Phosphatidylglycerol phosphate phosphatase (periplasm, n-C16:1) | H2O + Phosphatidylglycerophosphate (dihexadec-9-enoyl, n-C16:1) → Phosphatidylglycerol (dihexadec-9-enoyl, n-C16:1) + Phosphate | periplasm | 3.1.3.27 | NZ_CP089331_1_1549 | -
Phosphatidylglycerol phosphate phosphatase (periplasm, n-C18:0) | H2O + Phosphatidylglycerophosphate (dioctadecanoyl, n-C18:0) → Phosphatidylglycerol (dioctadecanoyl, n-C18:0) + Phosphate | periplasm | 3.1.3.27 | NZ_CP089331_1_1549 | -
Phosphatidylglycerol phosphate phosphatase (periplasm, n-C18:1) | H2O + Phosphatidylglycerophosphate (dioctadec-11-enoyl, n-C18:1) → Phosphatidylglycerol (dioctadec-11-enoyl, n-C18:1) + Phosphate | periplasm | 3.1.3.27 | NZ_CP089331_1_1549 | -
Phospholipase A1 (phosphatidylethanolamine, n-C12:0) (periplasm) | H2O + Phosphatidylethanolamine (didodecanoyl, n-C12:0) → 2-Acyl-sn-glycero-3-phosphoethanolamine (n-C12:0) + Dodecanoate (n-C12:0) + H+ | periplasm | - | - | -
Phospholipase A1 (phosphatidylethanolamine, n-C14:0) (periplasm) | H2O + Phosphatidylethanolamine (ditetradecanoyl, n-C14:0) → 2-Acyl-sn-glycero-3-phosphoethanolamine (n-C14:0) + H+ + Tetradecanoate (n-C14:0) | periplasm | - | - | -
Phospholipase A1 (phosphatidylethanolamine, n-C14:1) (periplasm) | H2O + Phosphatidylethanolamine (ditetradec-7-enoyl, n-C14:1) → 2-Acyl-sn-glycero-3-phosphoethanolamine (n-C14:1) + H+ + Tetradecenoate (n-C14:1) | periplasm | - | - | -
Phospholipase A1 (phosphatidylethanolamine, n-C16:0) (periplasm) | H2O + Phosphatidylethanolamine (dihexadecanoyl, n-C16:0) → 2-Acyl-sn-glycero-3-phosphoethanolamine (n-C16:0) + H+ + Hexadecanoate (n-C16:0) | periplasm | 3.1.1.32 | - | -
Phospholipase A1 (phosphatidylethanolamine, n-C16:1) (periplasm) | H2O + Phosphatidylethanolamine (dihexadec-9enoyl, n-C16:1) → 2-Acyl-sn-glycero-3-phosphoethanolamine (n-C16:1) + H+ + Hexadecenoate (n-C16:1) | periplasm | - | - | -
Phospholipase A1 (phosphatidylethanolamine, n-C18:0) (periplasm) | H2O + Phosphatidylethanolamine (dioctadecanoyl, n-C18:0) → 2-Acyl-sn-glycero-3-phosphoethanolamine (n-C18:0) + H+ + Octadecanoate (n-C18:0) | periplasm | 3.1.1.32 | - | -
Phospholipase A1 (phosphatidylethanolamine, n-C18:1) (periplasm) | H2O + Phosphatidylethanolamine (dioctadec-11-enoyl, n-C18:1) → 2-Acyl-sn-glycero-3-phosphoethanolamine (n-C18:1) + H+ + Octadecenoate (n-C18:1) | periplasm | - | - | -
Phospholipase A2 (phosphatidate, n-C14:1) (periplasm) | H2O + 1,2-ditetradec-7-enoyl-sn-glycerol 3-phosphate → 1-tetradec-7-enoyl-sn-glycerol 3-phosphate + H+ + Tetradecenoate (n-C14:1) | periplasm | 3.1.1.4 | - | -
Lysophospholipase L1 (2-acylglycerophosphotidate, n-C14:1) (periplasm) | 1-tetradec-7-enoyl-sn-glycerol 3-phosphate + H2O → Glycerol 3-phosphate + H+ + Tetradecenoate (n-C14:1) | periplasm | 3.1.1.5 | - | -
Phospholipase A2 (phosphatidylethanolamine, n-C12:0) (periplasm) | H2O + Phosphatidylethanolamine (didodecanoyl, n-C12:0) → 1-Acyl-sn-glycero-3-phosphoethanolamine (n-C12:0) + Dodecanoate (n-C12:0) + H+ | periplasm | - | - | -
Lysophospholipase L1 (2-acylglycerophosphoethanolamine, n-C12:0) (periplasm) | 1-Acyl-sn-glycero-3-phosphoethanolamine (n-C12:0) + H2O → Dodecanoate (n-C12:0) + Sn-Glycero-3-phosphoethanolamine + H+ | periplasm | - | - | -
Phospholipase A2 (phosphatidylethanolamine, n-C16:0) (periplasm) | H2O + Phosphatidylethanolamine (dihexadecanoyl, n-C16:0) → 1-Acyl-sn-glycero-3-phosphoethanolamine (n-C16:0) + H+ + Hexadecanoate (n-C16:0) | periplasm | - | - | -
Lysophospholipase L1 (2-acylglycerophosphoethanolamine, n-C16:0) (periplasm) | 1-Acyl-sn-glycero-3-phosphoethanolamine (n-C16:0) + H2O → Sn-Glycero-3-phosphoethanolamine + H+ + Hexadecanoate (n-C16:0) | periplasm | - | - | -
Phospholipase A2 (phosphatidylethanolamine, n-C16:1) (periplasm) | H2O + Phosphatidylethanolamine (dihexadec-9enoyl, n-C16:1) → 1-Acyl-sn-glycero-3-phosphoethanolamine (n-C16:1) + H+ + Hexadecenoate (n-C16:1) | periplasm | - | - | -
Lysophospholipase L1 (2-acylglycerophosphoethanolamine, n-C16:1) (periplasm) | 1-Acyl-sn-glycero-3-phosphoethanolamine (n-C16:1) + H2O → Sn-Glycero-3-phosphoethanolamine + H+ + Hexadecenoate (n-C16:1) | periplasm | - | - | -
Phospholipase A2 (phosphatidylethanolamine, n-C18:1) (periplasm) | H2O + Phosphatidylethanolamine (dioctadec-11-enoyl, n-C18:1) → 1-Acyl-sn-glycero-3-phosphoethanolamine (n-C18:1) + H+ + Octadecenoate (n-C18:1) | periplasm | - | - | -
Lysophospholipase L1 (2-acylglycerophosphoethanolamine, n-C18:1) (periplasm) | 1-Acyl-sn-glycero-3-phosphoethanolamine (n-C18:1) + H2O → Sn-Glycero-3-phosphoethanolamine + H+ + Octadecenoate (n-C18:1) | periplasm | - | - | -

Genes: NZ_CP089331_1_2480, NZ_CP089331_1_1278, NZ_CP089331_1_1889, NZ_CP089331_1_1185, NZ_CP089331_1_1255, NZ_CP089331_1_1525, NZ_CP089331_1_1670, NZ_CP089331_1_2267, NZ_CP089331_1_1154, NZ_CP089331_1_1256, NZ_CP089331_1_2431, NZ_CP089331_1_2425, NZ_CP089331_1_1549, NZ_CP089331_1_1505, NZ_CP089331_1_1461